One subsystem of B_fragilis_HM_711 (behzadk/ParaGEM), a genome-scale metabolic model of an organism or community that the file does not name: 7 reactions and 5 genes.
The model file names no subsystems; reactions are grouped by the subsystem or pathway that their identifiers have in BiGG, VMH, KEGG or MetaCyc, so a group may be only a fragment of its pathway.

1. L-alanine dehydrogenase, EC 1.4.1.1
   L-Alanine + H2O + NAD+ → H+ + NADH + Ammonium + Pyruvate  (cytosol)
   Genes: EIY97048_1

2. Carboxyspermidine dehydrogenase, EC 1.5.1.43
   L-Aspartate 4-semialdehyde + H+ + NADPH + Putrescine → H2O + NADP+ + Carboxyspermidine  (cytosol)
   Genes: EIY95353_1

3. Carboxynorspermidine decarboxylase, EC 4.1.1.96
   H+ + Carboxyspermidine → CO2 + Spermidine  (cytosol)
   Genes: EIY89747_1

4. LL-diaminopimelate aminotransferase, EC 2.6.1.83
   LL-2,6-Diaminoheptanedioate + 2-Oxoglutarate → L-Glutamate + H+ + H2O + 2,3,4,5-Tetrahydrodipicolinate  (cytosol)
   Genes: EIY89858_1

5. Phenylacetate-CoA ligase (hydroxyphenylacetate), EC 6.2.1.-
   ATP + CoA + 4-Hydroxyphenylacetate → AMP + Diphosphate + 4 Hydroxyphenylacetyl CoA C29H42N7O18P3S  (cytosol)
   Genes: EIY89830_1

6. Phenylacetate-CoA ligase (indoleacetate)
   ATP + CoA + Indole 3 acetate → AMP + Diphosphate + S-2-(indol-3-yl)acetyl-CoA  (cytosol)
   Genes: EIY89830_1

7. Phosphoserine:homoserine phosphotransferase
   L-Homoserine + O-Phospho-L-serine → O-Phospho-L-homoserine + L-Serine  (cytosol)

Subsystem: Amino Acid Metabolism